# Microbial metabolism in diverse environments - Aliivibrio fischeri ES114 (part 1 of 2)
KEGG pathway vfi01120
Organism: Aliivibrio fischeri ES114 (Prokaryotes > Bacteria > other Gammaproteobacteria > Aliivibrio)
Projected from a reference pathway through KEGG orthologs, so not all of it need apply to this organism.
Class: Pathway map

Pentose phosphate pathway (Pentose phosphate cycle) (module M00004, complete in this genome):
(1) beta-D-Glucose 6-phosphate <=> D-Glucono-1,5-lactone 6-phosphate. beta-D-Glucose 6-phosphate + NADP+ <=> D-Glucono-1,5-lactone 6-phosphate + NADPH + H+ (R02736, EC 1.1.1.363, 1.1.1.49). Catalysed by glucose-6-phosphate 1-dehydrogenase: zwf (VF_A0468). Alternatively: beta-D-Glucose 6-phosphate + NAD+ <=> D-Glucono-1,5-lactone 6-phosphate + NADH + H+ (R10907, EC 1.1.1.363). Catalysed by glucose-6-phosphate 1-dehydrogenase: zwf.
(2) D-Glucono-1,5-lactone 6-phosphate <=> 6-Phospho-D-gluconate. D-Glucono-1,5-lactone 6-phosphate + H2O <=> 6-Phospho-D-gluconate (R02035, EC 3.1.1.31). Catalysed by 6-phosphogluconolactonase: VF_A0469.
(3) 6-Phospho-D-gluconate <=> D-Ribulose 5-phosphate. 6-Phospho-D-gluconate + NADP+ <=> D-Ribulose 5-phosphate + CO2 + NADPH + H+ (R01528, EC 1.1.1.44). Catalysed by 6-phosphogluconate dehydrogenase: gnd (VF_A0470). Alternatively: 6-Phospho-D-gluconate + NAD+ <=> D-Ribulose 5-phosphate + CO2 + NADH + H+ (R10221, EC 1.1.1.343). Catalysed by 6-phosphogluconate dehydrogenase: gnd.
(4) D-Ribulose 5-phosphate <=> D-Xylulose 5-phosphate (R01529, EC 5.1.3.1). Catalysed by ribulose-phosphate 3-epimerase: rpe (VF_2288).
(5) From the product of step 3: D-Ribulose 5-phosphate <=> D-Ribose 5-phosphate. D-Ribose 5-phosphate <=> D-Ribulose 5-phosphate (R01056, EC 5.3.1.6). Catalysed by ribose 5-phosphate isomerase A: rpiA (VF_2105).
(6) D-Ribose 5-phosphate + D-Xylulose 5-phosphate <=> Sedoheptulose 7-phosphate + D-Glyceraldehyde 3-phosphate. Sedoheptulose 7-phosphate + D-Glyceraldehyde 3-phosphate <=> D-Ribose 5-phosphate + D-Xylulose 5-phosphate (R01641, EC 2.2.1.1). Catalysed by transketolase: tktA (VF_0440), tktB (VF_A0686).
(7) Sedoheptulose 7-phosphate + D-Glyceraldehyde 3-phosphate <=> D-Erythrose 4-phosphate + D-Fructose 6-phosphate (R08575, EC 2.2.1.2). Catalysed by transaldolase: talB (VF_A0685).
(8) D-Erythrose 4-phosphate + D-Xylulose 5-phosphate <=> D-Fructose 6-phosphate + D-Glyceraldehyde 3-phosphate. D-Fructose 6-phosphate + D-Glyceraldehyde 3-phosphate <=> D-Erythrose 4-phosphate + D-Xylulose 5-phosphate (R01067, EC 2.2.1.1). Catalysed by transketolase: tktA, tktB.
(9) D-Fructose 6-phosphate <=> alpha-D-Glucose 6-phosphate. alpha-D-Glucose 6-phosphate <=> D-Fructose 6-phosphate (R13199, EC 5.3.1.9). Catalysed by glucose-6-phosphate isomerase: pgi (VF_0304).
(10) alpha-D-Glucose 6-phosphate <=> beta-D-Glucose 6-phosphate (R02739, EC 5.1.3.15, 5.3.1.9). Catalysed by glucose-6-phosphate 1-epimerase: yeaD (VF_0912); glucose-6-phosphate isomerase: pgi.

Ectoine biosynthesis, aspartate => ectoine (module M00033, complete in this genome):
(1) L-Aspartate <=> 4-Phospho-L-aspartate. ATP + L-Aspartate <=> ADP + 4-Phospho-L-aspartate (R00480, EC 2.7.2.4). Catalysed by aspartate kinase: lysC (VF_0338), VF_0537, VF_A1125; bifunctional aspartokinase / homoserine dehydrogenase 1: thrA (VF_2118); bifunctional aspartokinase / homoserine dehydrogenase 2: metL (VF_2266).
(2) 4-Phospho-L-aspartate <=> L-Aspartate 4-semialdehyde. L-Aspartate 4-semialdehyde + Orthophosphate + NADP+ <=> 4-Phospho-L-aspartate + NADPH + H+ (R02291, EC 1.2.1.11). Catalysed by aspartate-semialdehyde dehydrogenase: asd (VF_1645), usg (VF_1698).
(3) L-Aspartate 4-semialdehyde <=> L-2,4-Diaminobutanoate. L-Glutamate + L-Aspartate 4-semialdehyde <=> 2-Oxoglutarate + L-2,4-Diaminobutanoate (R06977, EC 2.6.1.76). Catalysed by diaminobutyrate-2-oxoglutarate transaminase: ectB (VF_A1123).
(4) L-2,4-Diaminobutanoate <=> N(gamma)-Acetyldiaminobutyrate. L-2,4-Diaminobutanoate + Acetyl-CoA <=> N(gamma)-Acetyldiaminobutyrate + CoA (R06978, EC 2.3.1.178). Catalysed by L-2,4-diaminobutyric acid acetyltransferase: ectA (VF_A1122).
(5) N(gamma)-Acetyldiaminobutyrate <=> Ectoine. N(gamma)-Acetyldiaminobutyrate <=> H2O + Ectoine (R06979, EC 4.2.1.108). Catalysed by L-ectoine synthase: ectC (VF_A1124).

Assimilatory sulfate reduction, sulfate => H2S (module M00176, complete in this genome):
(1) Sulfate <=> Adenylyl sulfate. ATP + Sulfate <=> Diphosphate + Adenylyl sulfate (R00529, EC 2.7.7.4). Catalysed by sulfate adenylyltransferase subunit 1: cysN (VF_0321); sulfate adenylyltransferase subunit 2: cysD (VF_0320).
(2) Adenylyl sulfate <=> 3'-Phosphoadenylyl sulfate. ATP + Adenylyl sulfate <=> ADP + 3'-Phosphoadenylyl sulfate (R00509, EC 2.7.1.25). Catalysed by adenylylsulfate kinase: cysC (VF_0323).
(3) 3'-Phosphoadenylyl sulfate <=> Sulfite. Thioredoxin + 3'-Phosphoadenylyl sulfate <=> Thioredoxin disulfide + Sulfite + Adenosine 3',5'-bisphosphate (R02021, EC 1.8.4.8). Catalysed by phosphoadenosine phosphosulfate reductase: cysH (VF_0312).
(4) Sulfite <=> Hydrogen sulfide. Hydrogen sulfide + 3 NADP+ + 3 H2O <=> Sulfite + 3 NADPH + 3 H+ (R00858, EC 1.8.1.2). Catalysed by sulfite reductase (NADPH) flavoprotein alpha-component: cysJ (VF_0310); sulfite reductase (NADPH) hemoprotein beta-component: cysI (VF_0311).

Dissimilatory nitrate reduction, nitrate => ammonia (module M00530, complete in this genome):
(1) Nitrate => Nitrite. Nitrite + Acceptor + H2O <=> Nitrate + Reduced acceptor (R00798, EC 1.7.99.-). Catalysed by nitrate reductase (cytochrome): napA (VF_1905); nitrate reductase (cytochrome), electron transfer subunit: napB (VF_1904). Alternatively: 2 Ferrocytochrome + Nitrate <=> 2 Ferricytochrome + Nitrite + H2O (R03071, EC 1.9.6.1). Catalysed by nitrate reductase (cytochrome): napA.
(2) Nitrite <=> Ammonia. Ammonia + 3 NAD+ + 2 H2O <=> Nitrite + 3 NADH + 3 H+ (R00787, EC 1.7.1.15). Catalysed by nitrite reductase (NADH) large subunit: nirB (VF_0776); nitrite reductase (NADH) small subunit: nirD (VF_0775). Alternatively: Ammonia + 2 H2O + 6 Ferricytochrome c <=> Nitrite + 6 Ferrocytochrome c + 6 H+ (R05712, EC 1.7.2.2). Catalysed by nitrite reductase (cytochrome c-552): nfrA (VF_1554).

Phosphate acetyltransferase-acetate kinase pathway, acetyl-CoA => acetate (module M00579, complete in this genome):
(1) Acetyl-CoA <=> Acetyl phosphate. Acetyl-CoA + Orthophosphate <=> CoA + Acetyl phosphate (R00230, EC 2.3.1.8). Catalysed by phosphate acetyltransferase: pta (VF_0836).
(2) Acetyl phosphate <=> Acetate. ATP + Acetate <=> ADP + Acetyl phosphate (R00315, EC 2.7.2.1). Catalysed by acetate kinase: ackA (VF_0837), ackA2 (VF_A0794).

CAM (Crassulacean acid metabolism), dark (module M00168, complete in this genome):
(1) Phosphoenolpyruvate + CO2 <=> Oxaloacetate. Orthophosphate + Oxaloacetate <=> H2O + Phosphoenolpyruvate + CO2 (R00345, EC 4.1.1.31). Catalysed by phosphoenolpyruvate carboxylase: ppc (VF_2308).
(2) Oxaloacetate <=> (S)-Malate. (S)-Malate + NAD+ <=> Oxaloacetate + NADH + H+ (R00342, EC 1.1.1.37). Catalysed by malate dehydrogenase: mdh (VF_0276).

Reductive pentose phosphate cycle (Calvin cycle) (module M00165, partly present):
(1) CO2 + D-Ribulose 1,5-bisphosphate <=> 3-Phospho-D-glycerate. Reaction R00024. No gene is listed for this step.
(2) 3-Phospho-D-glycerate <=> 3-Phospho-D-glyceroyl phosphate. ATP + 3-Phospho-D-glycerate <=> ADP + 3-Phospho-D-glyceroyl phosphate (R01512, EC 2.7.2.3). Catalysed by phosphoglycerate kinase: pgk (VF_0442).
(3) 3-Phospho-D-glyceroyl phosphate <=> D-Glyceraldehyde 3-phosphate. D-Glyceraldehyde 3-phosphate + Orthophosphate + NAD+ <=> 3-Phospho-D-glyceroyl phosphate + NADH + H+ (R01061, EC 1.2.1.12). Catalysed by glyceraldehyde 3-phosphate dehydrogenase (phosphorylating): gapA (VF_0913).
(4) D-Glyceraldehyde 3-phosphate <=> Glycerone phosphate (R01015, EC 5.3.1.1). Catalysed by triosephosphate isomerase (TIM): tpiA (VF_0206).
(5) D-Glyceraldehyde 3-phosphate + Glycerone phosphate <=> D-Fructose 1,6-bisphosphate. D-Fructose 1,6-bisphosphate <=> Glycerone phosphate + D-Glyceraldehyde 3-phosphate (R01068, EC 4.1.2.13). Catalysed by fructose-bisphosphate aldolase, class II: fbaA (VF_0443).
(6) D-Fructose 1,6-bisphosphate <=> D-Fructose 6-phosphate. D-Fructose 1,6-bisphosphate + H2O <=> D-Fructose 6-phosphate + Orthophosphate (R00762, EC 3.1.3.11). Catalysed by fructose-1,6-bisphosphatase II: glpX (VF_0209); fructose-1,6-bisphosphatase I: fbp (VF_0264).
(7) D-Fructose 6-phosphate + D-Glyceraldehyde 3-phosphate <=> D-Erythrose 4-phosphate + D-Xylulose 5-phosphate. Reaction R01067 (tktA, tktB), as in step 8 of module M00004.
(8) D-Erythrose 4-phosphate + Glycerone phosphate <=> Sedoheptulose 1,7-bisphosphate. Sedoheptulose 1,7-bisphosphate <=> Glycerone phosphate + D-Erythrose 4-phosphate (R01829, EC 4.1.2.13). Catalysed by fructose-bisphosphate aldolase, class II: fbaA.
(9) From the product of step 7: D-Erythrose 4-phosphate + D-Fructose 6-phosphate <=> Sedoheptulose 7-phosphate + D-Glyceraldehyde 3-phosphate. Reaction R08575 (talB), as in step 7 of module M00004.
(10) From the product of step 8: Sedoheptulose 1,7-bisphosphate <=> Sedoheptulose 7-phosphate. Reaction R01845. No gene is listed for this step.
(11) Sedoheptulose 7-phosphate + D-Glyceraldehyde 3-phosphate <=> D-Ribose 5-phosphate + D-Xylulose 5-phosphate. Reaction R01641 (tktA, tktB), as in step 6 of module M00004.
(12) D-Ribose 5-phosphate <=> D-Ribulose 5-phosphate. Reaction R01056 (rpiA), as in step 5 of module M00004.
(13) From the product of step 11: D-Xylulose 5-phosphate <=> D-Ribulose 5-phosphate. Reaction R01529 (rpe), as in step 4 of module M00004.
(14) D-Ribulose 5-phosphate <=> D-Ribulose 1,5-bisphosphate. ATP + D-Ribulose 5-phosphate <=> ADP + D-Ribulose 1,5-bisphosphate (R01523, EC 2.7.1.19). Catalysed by phosphoribulokinase: prkB (VF_0214).

Reductive citrate cycle (Arnon-Buchanan cycle) (module M00173, partly present):
(1) Acetyl-CoA <=> Pyruvate. Reaction R01196 or R10866. No gene is listed for this step.
(2) Pyruvate <=> Phosphoenolpyruvate. ATP + Pyruvate + H2O <=> AMP + Phosphoenolpyruvate + Orthophosphate (R00199, EC 2.7.9.2). Catalysed by pyruvate, water dikinase: VF_1242.
(3) Phosphoenolpyruvate <=> Oxaloacetate. Reaction R00345 (ppc), as in step 1 of module M00168.
(4) Oxaloacetate <=> (S)-Malate. Reaction R00342 (mdh), as in step 2 of module M00168.
(5) (S)-Malate <=> Fumarate. (S)-Malate <=> Fumarate + H2O (R01082, EC 4.2.1.2). Catalysed by fumarate hydratase, class I: fumB (VF_1180); fumarate hydratase E: yggD (VF_A0063).
(6) Fumarate <=> Succinate. Quinone + Succinate <=> Hydroquinone + Fumarate (R02164, EC 1.3.5.1). Catalysed by succinate dehydrogenase flavoprotein subunit: sdhA (VF_0821); succinate dehydrogenase iron-sulfur subunit: sdhB (VF_0822); succinate dehydrogenase cytochrome b subunit: sdhC (VF_0819); succinate dehydrogenase membrane anchor subunit: sdhD (VF_0820); succinate dehydrogenase flavoprotein subunit: frdA (VF_2334); succinate dehydrogenase iron-sulfur subunit: frdB (VF_2335); succinate dehydrogenase subunit C: frdC (VF_2336); succinate dehydrogenase subunit D: frdD (VF_2337).
(7) Succinate <=> Succinyl-CoA. ATP + Succinate + CoA <=> ADP + Orthophosphate + Succinyl-CoA (R00405, EC 6.2.1.5). Catalysed by succinyl-CoA synthetase alpha subunit: sucD (VF_0826); succinyl-CoA synthetase beta subunit: sucC (VF_0825).
(8) Succinyl-CoA <=> 2-Oxoglutarate. Reaction R01197. No gene is listed for this step.
(9) 2-Oxoglutarate <=> Isocitrate. Isocitrate + NADP+ <=> 2-Oxoglutarate + CO2 + NADPH + H+ (R00267, EC 1.1.1.42). Catalysed by isocitrate dehydrogenase: VF_1775.
(10) Isocitrate <=> cis-Aconitate. Isocitrate <=> cis-Aconitate + H2O (R01900, EC 4.2.1.3). Catalysed by aconitate hydratase 2 / 2-methylisocitrate dehydratase: acnB (VF_2158).
(11) cis-Aconitate <=> Citrate. Citrate <=> cis-Aconitate + H2O (R01325, EC 4.2.1.3). Catalysed by aconitate hydratase 2 / 2-methylisocitrate dehydratase: acnB.
(12) Citrate <=> (3S)-Citryl-CoA. Reaction R01322. No gene is listed for this step.
(13) (3S)-Citryl-CoA <=> Oxaloacetate + Acetyl-CoA. Reaction R00354. No gene is listed for this step.

Formaldehyde assimilation, serine pathway (module M00346, partly present):
(1) Glycine <=> L-Serine. 5,10-Methylenetetrahydrofolate + Glycine + H2O <=> Tetrahydrofolate + L-Serine (R00945, EC 2.1.2.1). Catalysed by glycine hydroxymethyltransferase: glyA (VF_0695).
(2) L-Serine <=> Hydroxypyruvate. L-Serine + Glyoxylate <=> Hydroxypyruvate + Glycine (R00588, EC 2.6.1.45). Catalysed by alanine-glyoxylate transaminase / serine-glyoxylate transaminase / serine-pyruvate transaminase: VF_0339.
(3) Hydroxypyruvate <=> D-Glycerate. Reaction R01388. No gene is listed for this step.
(4) D-Glycerate <=> 2-Phospho-D-glycerate. D-Glycerate + ATP <=> 2-Phospho-D-glycerate + ADP (R08572, EC 2.7.1.165). Catalysed by glycerate 2-kinase: VF_2157.
(5) 2-Phospho-D-glycerate <=> Phosphoenolpyruvate. 2-Phospho-D-glycerate <=> Phosphoenolpyruvate + H2O (R00658, EC 4.2.1.11). Catalysed by enolase 1/2/3: eno (VF_2075).
(6) Phosphoenolpyruvate <=> Oxaloacetate. Reaction R00345 (ppc), as in step 1 of module M00168.
(7) Oxaloacetate <=> (S)-Malate. Reaction R00342 (mdh), as in step 2 of module M00168.
(8) (S)-Malate <=> L-Malyl-CoA. Reaction R01256. No gene is listed for this step.
(9) L-Malyl-CoA <=> Glyoxylate. Reaction R00473. No gene is listed for this step.
(10) Glyoxylate <=> Glycine. Reaction R00588 (VF_0339), as in step 2 of module M00346.

Semi-phosphorylative Entner-Doudoroff pathway, gluconate => glycerate-3P (module M00308, partly present):
(1) D-Gluconic acid <=> 2-Dehydro-3-deoxy-D-gluconate. Reaction R01538. No gene is listed for this step.
(2) 2-Dehydro-3-deoxy-D-gluconate <=> 2-Dehydro-3-deoxy-6-phospho-D-gluconate. ATP + 2-Dehydro-3-deoxy-D-gluconate <=> ADP + 2-Dehydro-3-deoxy-6-phospho-D-gluconate (R01541, EC 2.7.1.45). Catalysed by 2-dehydro-3-deoxygluconokinase: kdgK (VF_A0988).
(3) 2-Dehydro-3-deoxy-6-phospho-D-gluconate <=> D-Glyceraldehyde 3-phosphate + Pyruvate (R05605, EC 4.1.2.14). Catalysed by 2-dehydro-3-deoxyphosphogluconate aldolase / (4S)-4-hydroxy-2-oxoglutarate aldolase: eda (VF_0090), VF_A0987.
(4) D-Glyceraldehyde 3-phosphate <=> 3-Phospho-D-glyceroyl phosphate. Reaction R01061 (gapA), as in step 3 of module M00165.
(5) 3-Phospho-D-glyceroyl phosphate <=> 3-Phospho-D-glycerate. Reaction R01512 (pgk), as in step 2 of module M00165.

Further reactions:
* Acetyl-CoA <=> Malonyl-CoA. ATP + Acetyl-CoA + HCO3- <=> ADP + Orthophosphate + Malonyl-CoA (R00742, EC 6.4.1.2). Catalysed by acetyl-CoA carboxylase, biotin carboxylase subunit: accC (VF_2387); acetyl-CoA carboxylase carboxyl transferase subunit alpha: accA (VF_1946); acetyl-CoA carboxylase carboxyl transferase subunit beta: accD (VF_1695); acetyl-CoA carboxylase biotin carboxyl carrier protein: accB (VF_2386).
* 3-Hydroxypropionyl-CoA <=> Propenoyl-CoA. 3-Hydroxypropionyl-CoA <=> Propenoyl-CoA + H2O (R03045, EC 4.2.1.17). Catalysed by 3-hydroxyacyl-CoA dehydrogenase / enoyl-CoA hydratase / 3-hydroxybutyryl-CoA epimerase: fadJ (VF_1810); 3-hydroxyacyl-CoA dehydrogenase / enoyl-CoA hydratase / 3-hydroxybutyryl-CoA epimerase / enoyl-CoA isomerase: fadB (VF_0025).
* Propenoyl-CoA <=> Propanoyl-CoA. Propanoyl-CoA + NADP+ <=> Propenoyl-CoA + NADPH + H+ (R00919, EC 1.3.1.-). Catalysed by acrylyl-CoA reductase (NADPH): yhdH (VF_0023).
* Crotonoyl-CoA <=> (S)-3-Hydroxybutanoyl-CoA. (S)-3-Hydroxybutanoyl-CoA <=> Crotonoyl-CoA + H2O (R03026, EC 4.2.1.17). Catalysed by 3-hydroxyacyl-CoA dehydrogenase / enoyl-CoA hydratase / 3-hydroxybutyryl-CoA epimerase: fadJ; 3-hydroxyacyl-CoA dehydrogenase / enoyl-CoA hydratase / 3-hydroxybutyryl-CoA epimerase / enoyl-CoA isomerase: fadB.
* (S)-3-Hydroxybutanoyl-CoA <=> Acetoacetyl-CoA. (S)-3-Hydroxybutanoyl-CoA + NAD+ <=> Acetoacetyl-CoA + NADH + H+ (R01975, EC 1.1.1.35). Catalysed by 3-hydroxyacyl-CoA dehydrogenase / enoyl-CoA hydratase / 3-hydroxybutyryl-CoA epimerase: fadJ; 3-hydroxyacyl-CoA dehydrogenase / enoyl-CoA hydratase / 3-hydroxybutyryl-CoA epimerase / enoyl-CoA isomerase: fadB.
* Acetoacetyl-CoA <=> Acetyl-CoA. 2 Acetyl-CoA <=> CoA + Acetoacetyl-CoA (R00238, EC 2.3.1.16). Catalysed by acetyl-CoA acyltransferase: fadA (VF_0024), fadI (VF_1811).
* Acetaldehyde <=> Acetyl-CoA. Acetaldehyde + CoA + NAD+ <=> Acetyl-CoA + NADH + H+ (R00228, EC 1.2.1.10). Catalysed by acetaldehyde dehydrogenase / alcohol dehydrogenase: adhE (VF_0918).
* Oxaloacetate + Acetyl-CoA <=> Citrate. Citrate + CoA <=> Acetyl-CoA + H2O + Oxaloacetate (R00351, EC 2.3.3.1). Catalysed by citrate synthase: gltA (VF_0818).
* Isocitrate <=> Oxalosuccinate. Isocitrate + NADP+ <=> Oxalosuccinate + NADPH + H+ (R01899, EC 1.1.1.42). Catalysed by isocitrate dehydrogenase: VF_1775.
* Oxalosuccinate <=> 2-Oxoglutarate. Oxalosuccinate <=> 2-Oxoglutarate + CO2 (R00268, EC 1.1.1.42). Catalysed by isocitrate dehydrogenase: VF_1775.
* 2-Oxoglutarate <=> L-Glutamate. L-Glutamate + NADP+ + H2O <=> 2-Oxoglutarate + Ammonia + NADPH + H+ (R00248, EC 1.4.1.13). Catalysed by glutamate synthase (NADPH) large chain: gltB (VF_2124); glutamate synthase (NADPH) small chain: gltD (VF_2125).
* L-Lysine <=> D-Lysine (R00460, EC 5.1.1.10). Catalysed by amino-acid racemase: ygeA (VF_A0624); amino-acid racemase: VF_0735.
* (R)-2-Hydroxyglutarate <=> 2-Oxoglutarate (R13036, EC 1.1.-.-). Catalysed by (R)-2-hydroxyglutarate dehydrogenase: ydiJ (VF_1525).
* 5-Carboxy-2-pentenoyl-CoA <=> (3S)-3-Hydroxyadipyl-CoA. 5-Carboxy-2-pentenoyl-CoA + H2O <=> (3S)-3-Hydroxyadipyl-CoA (R06942, EC 4.2.1.17). Catalysed by 3-hydroxyacyl-CoA dehydrogenase / enoyl-CoA hydratase / 3-hydroxybutyryl-CoA epimerase: fadJ; 3-hydroxyacyl-CoA dehydrogenase / enoyl-CoA hydratase / 3-hydroxybutyryl-CoA epimerase / enoyl-CoA isomerase: fadB.
* (3S)-3-Hydroxyadipyl-CoA <=> 3-Oxoadipyl-CoA. (3S)-3-Hydroxyadipyl-CoA + NAD+ <=> 3-Oxoadipyl-CoA + NADH + H+ (R06941, EC 1.1.1.35). Catalysed by 3-hydroxyacyl-CoA dehydrogenase / enoyl-CoA hydratase / 3-hydroxybutyryl-CoA epimerase: fadJ; 3-hydroxyacyl-CoA dehydrogenase / enoyl-CoA hydratase / 3-hydroxybutyryl-CoA epimerase / enoyl-CoA isomerase: fadB.
* 3-Oxoadipyl-CoA <=> Succinyl-CoA. Succinyl-CoA + Acetyl-CoA <=> CoA + 3-Oxoadipyl-CoA (R00829, EC 2.3.1.16). Catalysed by acetyl-CoA acyltransferase: fadA, fadI.
* Acetate <=> Acetyl-CoA. ATP + Acetate + CoA <=> AMP + Diphosphate + Acetyl-CoA (R00235, EC 6.2.1.1). Catalysed by acetyl-CoA synthetase: acs (VF_2383).
* Formate + Tetrahydrofolate <=> 10-Formyltetrahydrofolate. Tetrahydrofolate + Formate + ATP <=> ADP + Orthophosphate + 10-Formyltetrahydrofolate (R00943, EC 6.3.4.3). Catalysed by formate--tetrahydrofolate ligase: fhs (VF_1793).
* 10-Formyltetrahydrofolate <=> 5,10-Methenyltetrahydrofolate. 5,10-Methenyltetrahydrofolate + H2O <=> 10-Formyltetrahydrofolate + H+ (R01655, EC 3.5.4.9). Catalysed by methylenetetrahydrofolate dehydrogenase (NADP+) / methenyltetrahydrofolate cyclohydrolase: folD (VF_1770).
* 5,10-Methenyltetrahydrofolate <=> 5,10-Methylenetetrahydrofolate. 5,10-Methylenetetrahydrofolate + NADP+ <=> 5,10-Methenyltetrahydrofolate + NADPH (R01220, EC 1.5.1.5). Catalysed by methylenetetrahydrofolate dehydrogenase (NADP+) / methenyltetrahydrofolate cyclohydrolase: folD.
* 5,10-Methylenetetrahydrofolate <=> 5-Methyltetrahydrofolate. 5-Methyltetrahydrofolate + NAD+ <=> 5,10-Methylenetetrahydrofolate + NADH + H+ (R07168, EC 1.5.1.54). Catalysed by methylenetetrahydrofolate reductase (NADH): metF (VF_2309).
* L-Lysine <=> Cadaverine. L-Lysine <=> Cadaverine + CO2 (R00462, EC 4.1.1.18). Catalysed by lysine decarboxylase: cadA (VF_2057).
* (2R)-3-Sulfolactate <=> 3-Sulfopyruvate. (2R)-3-Sulfolactate + NAD+ <=> 3-Sulfopyruvate + NADH + H+ (R07136, EC 1.1.1.37). Catalysed by malate dehydrogenase: mdh.
* 5-Carboxymethyl-2-hydroxymuconate <=> 5-Carboxy-2-oxohept-3-enedioate (R04379, EC 5.3.3.10). Catalysed by 5-carboxymethyl-2-hydroxymuconate isomerase: hpcD (VF_0207).
* Ascorbate <=> L-Ascorbate 6-phosphate. Protein N(pi)-phospho-L-histidine + Ascorbate <=> Protein histidine + L-Ascorbate 6-phosphate (R07671, EC 2.7.1.194). Catalysed by ascorbate PTS system EIIA or EIIAB component: VF_A0130; ascorbate PTS system EIIB component: VF_A0128; ascorbate PTS system EIIC component: ulaA (VF_A0129).
* D-Fructose 6-phosphate <=> D-Fructose 1,6-bisphosphate. ATP + D-Fructose 6-phosphate <=> ADP + D-Fructose 1,6-bisphosphate (R00756, EC 2.7.1.11). Catalysed by 6-phosphofructokinase 1: pfkA (VF_2340).
* Oxaloacetate <=> Phosphoenolpyruvate. ATP + Oxaloacetate <=> ADP + Phosphoenolpyruvate + CO2 (R00341, EC 4.1.1.49). Catalysed by phosphoenolpyruvate carboxykinase (ATP): pck (VF_2478).
* (S)-Malate <=> Pyruvate + CO2. (S)-Malate + NADP+ <=> Pyruvate + CO2 + NADPH + H+ (R00216, EC 1.1.1.40). Catalysed by malate dehydrogenase (oxaloacetate-decarboxylating)(NADP+): maeB (VF_2272).
* (Z)-But-2-ene-1,2,3-tricarboxylate <=> (2S,3R)-3-Hydroxybutane-1,2,3-tricarboxylate. (2S,3R)-3-Hydroxybutane-1,2,3-tricarboxylate <=> (Z)-But-2-ene-1,2,3-tricarboxylate + H2O (R04425, EC 4.2.1.99). Catalysed by aconitate hydratase 2 / 2-methylisocitrate dehydratase: acnB.
* (S)-Malate <=> Glyoxylate. (S)-Malate + CoA <=> Acetyl-CoA + H2O + Glyoxylate (R00472, EC 2.3.3.9). Catalysed by malate synthase: aceB (VF_1973).
* Pyruvate <=> Phosphoenolpyruvate. ATP + Pyruvate <=> ADP + Phosphoenolpyruvate (R00200, EC 2.7.1.40). Catalysed by pyruvate kinase: pykF (VF_2258), pykA (VF_A0494).
* Phosphoenolpyruvate <=> 3-Phosphonopyruvate (R00661, EC 5.4.2.9). Catalysed by phosphoenolpyruvate phosphomutase: VF_1249.
* Pyruvate <=> Acetyl-CoA. Pyruvate + CoA + NAD+ <=> Acetyl-CoA + CO2 + NADH + H+ (R00209, EC 1.2.1.104). Catalysed by pyruvate dehydrogenase E1 component: aceE (VF_2181); dihydrolipoyl dehydrogenase: lpd (VF_2178), VF_2301; pyruvate dehydrogenase E2 component (dihydrolipoyllysine-residue acetyltransferase): aceF (VF_2179).
* Pyruvate <=> Acetyl-CoA. Acetyl-CoA + Formate <=> CoA + Pyruvate (R00212, EC 2.3.1.54). Catalysed by formate C-acetyltransferase: pflB (VF_1590), VF_A0142.
